1352356.3 (emmamglass/Bacterial_Pathogens_GENRE_Database): Valine, leucine and isoleucine degradation
Organism: Helicobacter pylori SouthAfrica20
10 reactions and 3 genes.
The model file names no subsystems; reactions are grouped by the subsystem or pathway that their identifiers have in BiGG, VMH, KEGG or MetaCyc, so a group may be only a fragment of its pathway.
The model names genes by KEGG entries, such as hpys:HPSA20_1531. These are probably homologs, not this organism's own genes.

- L-Valine + 2-Oxoglutarate <-> 3-Methyl-2-oxobutanoate + L-Glutamate in the cytosol. Valine Transaminase (EC 2.6.1.42, 2.6.1.6), encoded by hpys:HPSA20_1531.
- L-Isoleucine + 2-Oxoglutarate <-> 3MOP + L-Glutamate in the cytosol. Isoleucine Transaminase (EC 2.6.1.42), encoded by hpys:HPSA20_1531.
- 2-Oxoglutarate + L-Leucine <-> 4MOP + L-Glutamate in the cytosol. BRANCHED-CHAINAMINOTRANSFERLEU-RXN (EC 2.6.1.42, 2.6.1.6, 2.6.1.67), encoded by hpys:HPSA20_1531.
- TPP + H+ + 4MOP <-> 3-Methyl-1-hydroxybutyl-TPP + CO2 in the cytosol. 3-methyl-2-oxobutanoate dehydrogenase, 4-Methyl-2-oxopentanoate transforming (EC 1.2.4.4), encoded by vbs:EGM51_15505.
- Lipoamide + 3-Methyl-1-hydroxybutyl-TPP <-> S-(3-Methylbutanoyl)-dihydrolipoamide-E + TPP + H+ in the cytosol. rxn07433 (EC 1.2.4.4), encoded by vbs:EGM51_15505.
- Lipoamide + 2-Methyl-1-hydroxybutyl-TPP <-> S-(2-Methylbutanoyl)-dihydrolipoamide-E + TPP + H+ in the cytosol. rxn07435 (EC 1.2.4.4), encoded by vbs:EGM51_15505.
- TPP + H+ + 3MOP <-> CO2 + 2-Methyl-1-hydroxybutyl-TPP in the cytosol. 3-methyl-2-oxobutanoate dehydrogenase, 3-Methyl-2-oxopentanoate transforming (EC 1.2.4.4), encoded by vbs:EGM51_15505.
- 2-Methyl-1-hydroxypropyl-TPP + Lipoamide <-> TPP + S-(2-Methylpropionyl)-dihydrolipoamide in the cytosol. 3-methyl-2-oxobutanoate dehydrogenase, 2-Methyl-1-hydroxypropyl-ThPP transforming (EC 1.2.4.4), encoded by vbs:EGM51_15505.
- TPP + H+ + 3-Methyl-2-oxobutanoate <-> CO2 + 2-Methyl-1-hydroxypropyl-TPP in the cytosol. 3-methyl-2-oxobutanoate dehydrogenase (EC 1.2.4.4), encoded by vbs:EGM51_15505.
- (2R)-3-hydroxy-2-methylpropanoate + NAD <-> (2S)-2-methyl-3-oxopropanoate + NADH + H+ in the cytosol. 3-Hydroxy-2-methylpropanoate:NAD+ oxidoreductase (EC 1.1.1.31, 1.1.1.35), encoded by hpys:HPSA20_0668.

Genes: hpys:HPSA20_1531, vbs:EGM51_15505, hpys:HPSA20_0668